One subsystem of blankName (bioengtaltech/eciYali5-GEM), a genome-scale metabolic model of Yarrowia lipolytica CLIB122: 14 reactions.

- phosphatidate [endoplasmic reticulum membrane] → phosphatidate [vacuolar membrane]. phosphatidate transport, ER membrane-vacuolar membrane, no gene assigned.
- phosphatidate [vacuolar membrane] → phosphatidate [endoplasmic reticulum membrane]. phosphatidate transport, ER membrane-vacuolar membrane (reversible), no gene assigned.
- 1-phosphatidyl-1D-myo-inositol [endoplasmic reticulum membrane] → 1-phosphatidyl-1D-myo-inositol [vacuolar membrane]. 1-phosphatidyl-1D-myo-inositol transport, ER membrane-vacuolar membrane, no gene assigned.
- 1-phosphatidyl-1D-myo-inositol [vacuolar membrane] → 1-phosphatidyl-1D-myo-inositol [endoplasmic reticulum membrane]. 1-phosphatidyl-1D-myo-inositol transport, ER membrane-vacuolar membrane (reversible), no gene assigned.
- phosphatidyl-L-serine [endoplasmic reticulum membrane] → phosphatidyl-L-serine [vacuolar membrane]. phosphatidyl-L-serine transport, ER membrane-vacuolar membrane, no gene assigned.
- phosphatidyl-L-serine [vacuolar membrane] → phosphatidyl-L-serine [endoplasmic reticulum membrane]. phosphatidyl-L-serine transport, ER membrane-vacuolar membrane (reversible), no gene assigned.
- phosphatidylethanolamine [vacuolar membrane] → phosphatidylethanolamine [endoplasmic reticulum membrane]. phosphatidylethanolamine transport, vacuolar membrane-ER membrane, no gene assigned.
- phosphatidylethanolamine [endoplasmic reticulum membrane] → phosphatidylethanolamine [vacuolar membrane]. phosphatidylethanolamine transport, vacuolar membrane-ER membrane (reversible), no gene assigned.
- 1-phosphatidyl-1D-myo-inositol 3-phosphate [vacuolar membrane] → 1-phosphatidyl-1D-myo-inositol 3-phosphate [endoplasmic reticulum membrane]. 1-phosphatidyl-1D-myo-inositol 3-phosphate transport, vacuolar membrane-ER membrane, no gene assigned.
- 1-phosphatidyl-1D-myo-inositol 3-phosphate [endoplasmic reticulum membrane] → 1-phosphatidyl-1D-myo-inositol 3-phosphate [vacuolar membrane]. 1-phosphatidyl-1D-myo-inositol 3-phosphate transport, vacuolar membrane-ER membrane (reversible), no gene assigned.
- 1-phosphatidyl-1D-myo-inositol 3-phosphate [vacuolar membrane] → 1-phosphatidyl-1D-myo-inositol 3-phosphate [Golgi membrane]. 1-phosphatidyl-1D-myo-inositol 3-phosphate transport, vacuolar membrane-Golgi membrane, no gene assigned.
- 1-phosphatidyl-1D-myo-inositol 3-phosphate [Golgi membrane] → 1-phosphatidyl-1D-myo-inositol 3-phosphate [vacuolar membrane]. 1-phosphatidyl-1D-myo-inositol 3-phosphate transport, vacuolar membrane-Golgi membrane (reversible), no gene assigned.
- 1-phosphatidyl-1D-myo-inositol 3,5-bisphosphate [vacuolar membrane] → 1-phosphatidyl-1D-myo-inositol 3,5-bisphosphate [cell envelope]. 1-phosphatidyl-1D-myo-inositol 3,5-bisphosphate transport, vacuolar membrane-cell envelope, no gene assigned.
- 1-phosphatidyl-1D-myo-inositol 3,5-bisphosphate [cell envelope] → 1-phosphatidyl-1D-myo-inositol 3,5-bisphosphate [vacuolar membrane]. 1-phosphatidyl-1D-myo-inositol 3,5-bisphosphate transport, vacuolar membrane-cell envelope (reversible), no gene assigned.

Subsystem: Transport, ER membrane to vacuolar membrane